One subsystem of . (ModelSEED/MicrobiomeNotebooks), a genome-scale metabolic model of an organism or community that the file does not name: 5 reactions and 8 genes.
The model file names no subsystems; reactions are grouped by the subsystem or pathway that their identifiers have in BiGG, VMH, KEGG or MetaCyc, so a group may be only a fragment of its pathway.

reaction | equation | compartment | EC | gene rule | PMID
ammonium-hydroxide:NADP+ oxidoreductase | 3 NADH + 5 H+ + Nitrite => 2 H2O + 3 NAD + NH3 | cytosol | 1.6.6.-, 1.7.1.15, 1.7.1.4 | DDCNLE_11710 and DDCNLE_11715 | -
ammonia:NAD+ oxidoreductase | H2O + NAD + NH3 <=> NADH + 2 H+ + Hydroxylamine | cytosol | 1.7.1.10, 1.7.99.1 | DDCNLE_08875 or DDCNLE_09820 | -
reduced ferredoxin:dinitrogen oxidoreductase (ATP-hydrolysing) | 16 H2O + 16 ATP + N2 + 8 Reducedferredoxin => 16 ADP + 16 Phosphate + 2 NH3 + 6 H+ + 8 Oxidizedferredoxin + H2 | cytosol | 1.18.6.1 | DDCNLE_07970 and DDCNLE_11750 and DDCNLE_07990 and DDCNLE_07975 | -
Nitrite reductase (NAD(P)H) | 3 NADPH + 5 H+ + Nitrite => 2 H2O + 3 NADP + NH3 | cytosol | 1.7.1.4 | DDCNLE_11710 and DDCNLE_11715 | -
carbamate hydro-lyase | 2 H+ + Carbamate => CO2 + NH3 | cytosol | 3.5.1.110, 4.2.1.104 | - | -

Genes: DDCNLE_11710, DDCNLE_11715, DDCNLE_08875, DDCNLE_09820, DDCNLE_07970, DDCNLE_11750, DDCNLE_07990, DDCNLE_07975

Subsystem: Nitrogen metabolism